Histidine metabolism in Lactiplantibacillus plantarum
Subsystem of Lactobacillus plantarum strain HFC8 (Tjmoutinho/Lactobacillus), a genome-scale metabolic model of Lactiplantibacillus plantarum. It holds 15 reactions and 15 genes.
The model file names no subsystems; reactions are grouped by the subsystem or pathway that their identifiers have in BiGG, VMH, KEGG or MetaCyc, so a group may be only a fragment of its pathway.

1. 5-Amino-2-oxopentanoate:2-oxoglutarate aminotransferase, EC 2.6.1.9
   2-Oxoglutarate + L-histidinol-phosphate <=> L-Glutamate + imidazole acetol-phosphate  (cytosol)
   Genes: 1590_._154_._peg_._1009

2. N-Formimino-L-glutamate formiminohydrolase, EC 3.5.3.8
   L-Glutamate + Formamide => H2O + N-Formimino-L-glutamate  (cytosol)
   Genes: 1590_._154_._peg_._1139

3. 5-Formiminotetrahydrofolate:L-glutamate N-formiminotransferase, EC 2.1.2.5
   L-Glutamate + 5-Formiminotetrahydrofolate <=> Tetrahydrofolate + N-Formimino-L-glutamate  (cytosol)
   Genes: 1590_._154_._peg_._157

4. 1-(5-phospho-D-ribosyl)-ATP:diphosphate phospho-alpha-D-ribosyl-transferase, EC 2.4.2.17
   ATP + PRPP => PPi + H+ + Phosphoribosyl-ATP  (cytosol)
   Genes: 1590_._154_._peg_._1019

5. Phosphoribosyl-ATP pyrophosphohydrolase, EC 3.6.1.31
   H2O + Phosphoribosyl-ATP => PPi + 2 H+ + Phosphoribosyl-AMP  (cytosol)
   Genes: 1590_._154_._peg_._1011 and 1590_._154_._peg_._1012

6. 1-(5-phospho-D-ribosyl)-AMP 1,6-hydrolase, EC 3.5.4.19
   H2O + Phosphoribosyl-AMP <=> phosphoribosylformiminoaicar-phosphate  (cytosol)
   Genes: 1590_._154_._peg_._1011 and 1590_._154_._peg_._1012

7. N-(5'-Phospho-D-ribosylformimino)-5-amino-1- (5''-phospho-D-ribosyl)-4-imidazolecarboxamide ketol-isomerase, EC 5.3.1.16
   H+ + phosphoribosylformiminoaicar-phosphate <=> phosphoribulosylformimino-AICAR-phosphate  (cytosol)
   Genes: 1590_._154_._peg_._1014

8. Imidazole-glycerol-3-phosphate synthase, EC 2.4.2.-, 4.1.3.-, 4.3.2.10
   L-Glutamine + phosphoribulosylformimino-AICAR-phosphate => L-Glutamate + 2 H+ + D-erythro-imidazol-glycerol-phosphate + AICAR  (cytosol)
   Genes: 1590_._154_._peg_._1013

9. D-erythro-1-(Imidazol-4-yl)glycerol 3-phosphate hydro-lyase, EC 4.2.1.19
   D-erythro-imidazol-glycerol-phosphate => H2O + imidazole acetol-phosphate  (cytosol)
   Genes: 1590_._154_._peg_._1016 or 1590_._154_._peg_._2067

10. L-Histidinol-phosphate phosphohydrolase, EC 3.1.3.15
   H2O + L-histidinol-phosphate => Phosphate + L-Histidinol  (cytosol)
   Genes: 1590_._154_._peg_._1020

11. L-Histidinol:NAD+ oxidoreductase, EC 1.1.1.23
   NAD + L-Histidinol <=> NADH + H+ + L-Histidinal  (cytosol)
   Genes: 1590_._154_._peg_._1017 or 1590_._154_._peg_._1017

12. L-Histidinal:NAD+ oxidoreductase, EC 1.1.1.23
   H2O + NAD + L-Histidinal => NADH + 2 H+ + L-Histidine  (cytosol)
   Genes: 1590_._154_._peg_._1017 or 1590_._154_._peg_._1017

13. beta-Alanyl-N(pai)-methyl-L-histidine hydrolase, EC 3.4.13.20, 3.4.13.5
   H2O + Anserine <=> beta-Alanine + 1-Methylhistidine  (cytosol)
   Genes: 1590_._154_._peg_._729

14. N-Formyl-L-aspartate amidohydrolase, EC 3.5.1.15, 3.5.1.8
   H2O + N-Formyl-L-aspartate <=> L-Aspartate + Formate  (cytosol)
   Genes: 1590_._154_._peg_._1056

15. Imidazole acetaldehyde:NAD+ oxidoreductase, EC 1.2.1.3
   H2O + NAD + Imidazole acetaldehyde => NADH + 2 H+ + 4-Imidazoleacetate  (cytosol)
   Genes: 1590_._154_._peg_._1877